One subsystem of SRR9205724.asm1 (Gibbons-Lab/2021_microbiome_course_data), a genome-scale metabolic model of an organism or community that the file does not name: 223 reactions and 82 genes (part 1 of 2).
The model file names no subsystems; reactions are grouped by the subsystem or pathway that their identifiers have in BiGG, VMH, KEGG or MetaCyc, so a group may be only a fragment of its pathway.

- 1,2-Diacyl-sn-glycerol (didodecanoyl, n-C12:0) [periplasm] -> 1,2-Diacyl-sn-glycerol (didodecanoyl, n-C12:0) [cytosol]. 1,2 diacylglycerol transport via flipping (periplasm to cytoplasm, n-C12:0), no gene assigned. MetaNetX MNXR94675.
- 1,2-Diacyl-sn-glycerol (ditetradecanoyl, n-C14:0) [periplasm] -> 1,2-Diacyl-sn-glycerol (ditetradecanoyl, n-C14:0) [cytosol]. 1,2 diacylglycerol transport via flipping (periplasm to cytoplasm, n-C14:0), no gene assigned. MetaNetX MNXR94676.
- 1,2-Diacyl-sn-glycerol (ditetradec-7-enoyl, n-C14:1) [periplasm] -> 1,2-Diacyl-sn-glycerol (ditetradec-7-enoyl, n-C14:1) [cytosol]. 1,2 diacylglycerol transport via flipping (periplasm to cytoplasm, n-C14:1), no gene assigned. MetaNetX MNXR94677.
- 1,2-Diacyl-sn-glycerol (dihexadecanoyl, n-C16:0) [periplasm] -> 1,2-Diacyl-sn-glycerol (dihexadecanoyl, n-C16:0) [cytosol]. 1,2 diacylglycerol transport via flipping (periplasm to cytoplasm, n-C16:0), no gene assigned. MetaNetX MNXR94678.
- 1,2-Diacyl-sn-glycerol (dihexadec-9-enoyl, n-C16:1) [periplasm] -> 1,2-Diacyl-sn-glycerol (dihexadec-9-enoyl, n-C16:1) [cytosol]. 1,2 diacylglycerol transport via flipping (periplasm to cytoplasm, n-C16:1), no gene assigned. MetaNetX MNXR94679.
- 1,2-Diacyl-sn-glycerol (dioctadecanoyl, n-C18:0) [periplasm] -> 1,2-Diacyl-sn-glycerol (dioctadecanoyl, n-C18:0) [cytosol]. 1,2 diacylglycerol transport via flipping (periplasm to cytoplasm, n-C18:0), no gene assigned. MetaNetX MNXR94680.
- 1,2-Diacyl-sn-glycerol (dioctadec-11-enoyl, n-C18:1) [periplasm] -> 1,2-Diacyl-sn-glycerol (dioctadec-11-enoyl, n-C18:1) [cytosol]. 1,2 diacylglycerol transport via flipping (periplasm to cytoplasm, n-C18:1), no gene assigned. MetaNetX MNXR94681.
- (R)-Propane-1,2-diol [periplasm] <-> (R)-Propane-1,2-diol [cytosol]. (R)-Propane-1,2-diol facilitated transport (periplasm), encoded by k141_84_165. MetaNetX MNXR94683.
- (S)-Propane-1,2-diol [periplasm] <-> (S)-Propane-1,2-diol [cytosol]. (S)-Propane-1,2-diol facilitated transport (periplasm), encoded by k141_84_165. MetaNetX MNXR94684.
- 1,4-alpha-D-glucan [periplasm] + ATP [cytosol] + H2O [cytosol] -> 1,4-alpha-D-glucan [cytosol] + ADP [cytosol] + H+ [cytosol] + Phosphate [cytosol]. 1,4-alpha-D-glucan transport via ABC system (periplasm), encoded by k141_50_30 or k141_83_15. MetaNetX MNXR94693.
- 2,5-diketo-D-gluconate [periplasm] + H+ [periplasm] -> 2,5-diketo-D-gluconate [cytosol] + H+ [cytosol]. 2 5 diketo D gluconate transport via proton symport  reversible  periplasm, no gene assigned.
- 2-Acyl-sn-glycero-3-phosphoethanolamine (n-C12:0) [periplasm] -> 2-Acyl-sn-glycero-3-phosphoethanolamine (n-C12:0) [cytosol]. 2-Acyl-sn-glycero-3-phosphoethanolamine (n-C12:0) transporter via facilitated diffusion (periplasm), no gene assigned. MetaNetX MNXR94750.
- 2-Acyl-sn-glycero-3-phosphoethanolamine (n-C14:0) [periplasm] -> 2-Acyl-sn-glycero-3-phosphoethanolamine (n-C14:0) [cytosol]. 2-Acyl-sn-glycero-3-phosphoethanolamine (n-C14:0) transporter via facilitated diffusion (periplasm), no gene assigned. MetaNetX MNXR94751.
- 2-Acyl-sn-glycero-3-phosphoethanolamine (n-C14:1) [periplasm] -> 2-Acyl-sn-glycero-3-phosphoethanolamine (n-C14:1) [cytosol]. 2-Acyl-sn-glycero-3-phosphoethanolamine (n-C14:1) transporter via facilitated diffusion (periplasm), no gene assigned. MetaNetX MNXR94752.
- 2-Acyl-sn-glycero-3-phosphoethanolamine (n-C16:0) [periplasm] -> 2-Acyl-sn-glycero-3-phosphoethanolamine (n-C16:0) [cytosol]. 2-Acyl-sn-glycero-3-phosphoethanolamine (n-C16:0) transporter via facilitated diffusion (periplasm), no gene assigned. MetaNetX MNXR94753.
- 2-Acyl-sn-glycero-3-phosphoethanolamine (n-C16:1) [periplasm] -> 2-Acyl-sn-glycero-3-phosphoethanolamine (n-C16:1) [cytosol]. 2-Acyl-sn-glycero-3-phosphoethanolamine (n-C16:1) transporter via facilitated diffusion (periplasm), no gene assigned. MetaNetX MNXR94754.
- 2-Acyl-sn-glycero-3-phosphoethanolamine (n-C18:0) [periplasm] -> 2-Acyl-sn-glycero-3-phosphoethanolamine (n-C18:0) [cytosol]. 2-Acyl-sn-glycero-3-phosphoethanolamine (n-C18:0) transporter via facilitated diffusion (periplasm), no gene assigned. MetaNetX MNXR94755.
- 2-Acyl-sn-glycero-3-phosphoethanolamine (n-C18:1) [periplasm] -> 2-Acyl-sn-glycero-3-phosphoethanolamine (n-C18:1) [cytosol]. 2-Acyl-sn-glycero-3-phosphoethanolamine (n-C18:1) transporter via facilitated diffusion (periplasm), no gene assigned. MetaNetX MNXR94756.
- 2-Acyl-sn-glycero-3-phosphoglycerol (n-C12:0) [periplasm] -> 2-Acyl-sn-glycero-3-phosphoglycerol (n-C12:0) [cytosol]. 2-Acyl-sn-glycero-3-phosphoglycerol (n-C12:0) transporter via facilitated diffusion (periplasm), no gene assigned. MetaNetX MNXR94764.
- 2-Acyl-sn-glycero-3-phosphoglycerol (n-C14:1) [periplasm] -> 2-Acyl-sn-glycero-3-phosphoglycerol (n-C14:1) [cytosol]. 2-Acyl-sn-glycero-3-phosphoglycerol (n-C14:1) transporter via facilitated diffusion (periplasm), no gene assigned. MetaNetX MNXR94766.
- 2-Acyl-sn-glycero-3-phosphoglycerol (n-C16:1) [periplasm] -> 2-Acyl-sn-glycero-3-phosphoglycerol (n-C16:1) [cytosol]. 2-Acyl-sn-glycero-3-phosphoglycerol (n-C16:1) transporter via facilitated diffusion (periplasm), no gene assigned. MetaNetX MNXR94768.
- 2-Acyl-sn-glycero-3-phosphoglycerol (n-C18:1) [periplasm] -> 2-Acyl-sn-glycero-3-phosphoglycerol (n-C18:1) [cytosol]. 2-Acyl-sn-glycero-3-phosphoglycerol (n-C18:1) transporter via facilitated diffusion (periplasm), no gene assigned. MetaNetX MNXR94770.
- 2-Dehydro-D-gluconate [periplasm] + H+ [periplasm] -> 2-Dehydro-D-gluconate [cytosol] + H+ [cytosol]. 2 ketogluconate transporter, no gene assigned. MetaNetX MNXR94790.
- 4 Oxopentanoate [periplasm] + Sodium [periplasm] -> 4 Oxopentanoate [cytosol] + Sodium [cytosol]. 4 Oxopentanoate transport via Na symport, no gene assigned.
- N-Acetyl-D-glucosamine [periplasm] + Phosphoenolpyruvate [cytosol] -> N-Acetyl-D-glucosamine 6-phosphate [cytosol] + Pyruvate [cytosol]. N-Acetyl-D-glucosamine transport via PEP:Pyr PTS  (periplasm), encoded by k141_91_42. MetaNetX MNXR95253.
- Adenine [periplasm] + H+ [periplasm] -> Adenine [cytosol] + H+ [cytosol]. Adenine transport via proton symport (reversible) (periplasm), encoded by k141_77_42. Rhea 28719, 28720; MetaNetX MNXR95446.
- Adenosine [periplasm] + H+ [periplasm] -> Adenosine [cytosol] + H+ [cytosol]. Adenosine transport in via proton symport (periplasm), encoded by k141_77_196. Rhea 29987, 29988; MetaNetX MNXR95461.
- D-Alanyl-D-alanine [periplasm] + ATP [cytosol] + H2O [cytosol] -> ADP [cytosol] + D-Alanyl-D-alanine [cytosol] + H+ [cytosol] + Phosphate [cytosol]. D-alanyl-D-alanine (DalaDala) transport via ABC system (periplasm), encoded by k141_47_138. MetaNetX MNXR95677.
- L-Alanine [periplasm] + ATP [cytosol] + H2O [cytosol] -> ADP [cytosol] + L-Alanine [cytosol] + H+ [cytosol] + Phosphate [cytosol]. L-alanine transport via ABC system (periplasm), encoded by k141_10_33 or k141_39_6 or (k141_39_6 and k141_63_26). MetaNetX MNXR95703.
- L-Alanine [periplasm] + H+ [periplasm] -> L-Alanine [cytosol] + H+ [cytosol]. L-alanine transport in via proton symport (periplasm), encoded by k141_77_142. Rhea 29443, 29444; MetaNetX MNXR95704.
- L-Alanine [periplasm] + Sodium [periplasm] -> L-Alanine [cytosol] + Sodium [cytosol]. L-alanine transport in via sodium symport (periplasm), encoded by k141_77_39. Rhea 29283, 29284; MetaNetX MNXR95692.
- D-Allose [periplasm] + ATP [cytosol] + H2O [cytosol] -> ADP [cytosol] + D-Allose [cytosol] + H+ [cytosol] + Phosphate [cytosol]. D-allose transport via ABC system (periplasm), encoded by k141_63_26. MetaNetX MNXR95775.
- Ampicillin [periplasm] -> Ampicillin [cytosol]. Ampicilin transport  periplasm, no gene assigned.
- L-Arginine [periplasm] + ATP [cytosol] + H2O [cytosol] -> ADP [cytosol] + L-Arginine [cytosol] + H+ [cytosol] + Phosphate [cytosol]. L-arginine transport via ABC system (periplasm) (EC 3.6.3.21), encoded by k141_33_14 or k141_38_8 or k141_50_43. Rhea 29879, 29880; MetaNetX MNXR95952.
- Arsenite [cytosol] + Sodium [periplasm] -> Arsenite [periplasm] + Sodium [cytosol]. Arsenite transporter via sodium antiport (periplasm), encoded by k141_47_274. MetaNetX MNXR96071.
- L-Aspartate [periplasm] + ATP [cytosol] + H2O [cytosol] -> ADP [cytosol] + L-Aspartate [cytosol] + H+ [cytosol] + Phosphate [cytosol]. L-aspartate transport via ABC system (periplasm) (EC 3.6.3.21), encoded by k141_38_8 or k141_39_8 or k141_50_135. Rhea 29039, 29040; MetaNetX MNXR96103.
- L-Aspartate [periplasm] <-> L-Aspartate [cytosol]. L-aspartate uptake via facillitated diffusion, encoded by k141_87_67.
- L-Aspartate [periplasm] + Succinate [cytosol] <-> L-Aspartate [cytosol] + Succinate [periplasm]. Succinate:aspartate antiporter (periplasm), encoded by k141_55_7. Rhea 29343, 29344; MetaNetX MNXR104611.
- Succinate [periplasm] <-> Succinate [cytosol]. Succinate transport via diffusion in (periplasm), encoded by k141_87_67.
- Fumarate [periplasm] + Succinate [cytosol] <-> Fumarate [cytosol] + Succinate [periplasm]. Succinate:fumarate antiporter (periplasm), encoded by k141_55_7. Rhea 29323, 29324; MetaNetX MNXR104633.
- Fumarate [periplasm] <-> Fumarate [cytosol]. Fumarate transport via diffusion in (periplasm), encoded by k141_87_67.
- 3 H+ [periplasm] + Succinate [periplasm] -> 3 H+ [cytosol] + Succinate [cytosol]. Succintate transport via proton symport (3 H) (periplasm), encoded by k141_55_7. MetaNetX MNXR104621.
- L-Malate [periplasm] + Succinate [cytosol] <-> L-Malate [cytosol] + Succinate [periplasm]. Succinate:malate antiporter (periplasm), encoded by k141_55_7. Rhea 29327, 29328; MetaNetX MNXR97456.
- Succinate [cytosol] + D-tartrate [periplasm] <-> Succinate [periplasm] + D-tartrate [cytosol]. Succinate:D-tartrate antiporter (periplasm), encoded by k141_55_7. Rhea 34763, 34764; MetaNetX MNXR104642.
- D-tartrate [periplasm] <-> D-tartrate [cytosol]. D Tartrate facilitated transport periplasm, encoded by k141_63_3. Rhea 35199, 35200; MetaNetX MNXR104722.
- L-Aspartate [periplasm] + 3 H+ [periplasm] -> L-Aspartate [cytosol] + 3 H+ [cytosol]. L-asparate transport via proton symport (3 H) (periplasm), encoded by k141_55_7. MetaNetX MNXR96105.
- L-Aspartate [periplasm] + H+ [periplasm] -> L-Aspartate [cytosol] + H+ [cytosol]. L-aspartate transport in via proton symport (periplasm), encoded by k141_10_51. MetaNetX MNXR96106.
- ATP [cytosol] + H2O [cytosol] + Bicarbonate [periplasm] -> ADP [cytosol] + H+ [cytosol] + Bicarbonate [cytosol] + Phosphate [cytosol]. Bicarbonate transport via ABC system (periplasm), encoded by k141_117_31 and k141_47_138. MetaNetX MNXR96227.
- ATP [cytosol] + Calcium [periplasm] + H2O [cytosol] -> ADP [cytosol] + Calcium [cytosol] + H+ [cytosol] + Phosphate [cytosol]. Calcium transport via ABC system (periplasm) (EC 3.6.3.8), encoded by k141_22_26 or k141_47_52. Rhea 18105, 18106; MetaNetX MNXR96434.
- ATP [cytosol] + Cys Gly [periplasm] + H2O [cytosol] -> ADP [cytosol] + Cys Gly [cytosol] + H+ [cytosol] + Phosphate [cytosol]. L-Cysteinylglycine (Cys-Gly) transport via ABC system (periplasm), encoded by k141_47_138. MetaNetX MNXR96656.
- ATP [cytosol] + Choline [periplasm] + H2O [cytosol] -> ADP [cytosol] + Choline [cytosol] + H+ [cytosol] + Phosphate [cytosol]. Choline transport via ABC system (periplasm), encoded by k141_46_5 or (k141_46_5 and k141_46_6). Rhea 38715, 38716; MetaNetX MNXR96691.
- Chloramphenicol [periplasm] -> Chloramphenicol [cytosol]. Chloramphenicol transport via diffusion  periplasm to cytosol, no gene assigned.
- CO2 [periplasm] <-> CO2 [cytosol]. CO2 transporter via diffusion (periplasm), spontaneous (no gene). MetaNetX MNXR96810.
- ATP [cytosol] + L-Carnitine [periplasm] + H2O [cytosol] -> ADP [cytosol] + L-Carnitine [cytosol] + H+ [cytosol] + Phosphate [cytosol]. L-carnitine transport via ABC system (periplasm), encoded by k141_46_5 or (k141_46_5 and k141_46_6) or (k141_46_5 and k141_46_6 and k141_46_7). Rhea 38719, 38720; MetaNetX MNXR96905.
- ATP [cytosol] + Crotonobetaine [periplasm] + H2O [cytosol] -> ADP [cytosol] + Crotonobetaine [cytosol] + H+ [cytosol] + Phosphate [cytosol]. Crotonobetaine transport via ABC system (periplasm), encoded by (k141_46_5 and k141_46_6) or (k141_46_5 and k141_46_6 and k141_46_7). MetaNetX MNXR96938.
- Crotonobetaine [periplasm] + H+ [periplasm] <-> Crotonobetaine [cytosol] + H+ [cytosol]. Cronobetaine outward transport (H+ antiport), no gene assigned. MetaNetX MNXR96939.
- ATP [cytosol] + Copper [periplasm] + H2O [cytosol] -> ADP [cytosol] + Copper [cytosol] + H+ [cytosol] + Phosphate [cytosol]. Copper transport via ABC system (periplasm) (EC 3.6.3.4), encoded by k141_10_140 or k141_36_20. Rhea 10376, 10377; MetaNetX MNXR96952.
- Cytidine [periplasm] + H+ [periplasm] -> Cytidine [cytosol] + H+ [cytosol]. Cytidine transport in via proton symport (periplasm), encoded by k141_77_196. Rhea 29983, 29984; MetaNetX MNXR97044.
- Carbon monoxide [periplasm] <-> Carbon monoxide [cytosol]. Co transport via diffusion (periplasm to cytosol), spontaneous (no gene). MetaNetX MNXR96863.
- Deoxyadenosine [periplasm] + H+ [periplasm] -> Deoxyadenosine [cytosol] + H+ [cytosol]. Deoxyadenosine transport in via proton symport (periplasm), encoded by k141_77_196. Rhea 29979, 29980; MetaNetX MNXR97080.
- D-Alanine [periplasm] + ATP [cytosol] + H2O [cytosol] -> ADP [cytosol] + D-Alanine [cytosol] + H+ [cytosol] + Phosphate [cytosol]. D-alanine transport via ABC peptide transporter, no gene assigned.
- Deoxycytidine [periplasm] + H+ [periplasm] -> Deoxycytidine [cytosol] + H+ [cytosol]. Deoxycytidine transport in via proton symport (periplasm), encoded by k141_77_196. Rhea 29975, 29976; MetaNetX MNXR97209.
- Deoxyguanosine [periplasm] + H+ [periplasm] -> Deoxyguanosine [cytosol] + H+ [cytosol]. Deoxyguanosine transport in via proton symport (periplasm), encoded by k141_77_196. MetaNetX MNXR97325.
- Deoxyinosine [periplasm] + H+ [periplasm] -> Deoxyinosine [cytosol] + H+ [cytosol]. Deoxyinosine transport in via proton symport (periplasm), encoded by k141_77_196. Rhea 29971, 29972; MetaNetX MNXR97465.
- Deoxyribose [periplasm] + H+ [periplasm] -> Deoxyribose [cytosol] + H+ [cytosol]. Deoxy D ribose transport via proton symport periplasm, encoded by k141_42_10. MetaNetX MNXR97784.
- Deoxyuridine [periplasm] + H+ [periplasm] -> Deoxyuridine [cytosol] + H+ [cytosol]. Deoxyuridine transport in via proton symport (periplasm), encoded by k141_77_196. Rhea 29967, 29968; MetaNetX MNXR97820.
- 1-deoxy-D-xylulose [periplasm] + H+ [periplasm] -> 1-deoxy-D-xylulose [cytosol] + H+ [cytosol]. 1-deoxy-d-xyluose transport, no gene assigned. MetaNetX MNXR97834.
- H+ [periplasm] + D-Lactate [periplasm] -> H+ [cytosol] + D-Lactate [cytosol]. D-lactate transport via proton symport (periplasm), encoded by k141_50_57. MetaNetX MNXR97838.
- ATP [cytosol] + CoA [cytosol] + H+ [periplasm] + Pentanoate [periplasm] -> AMP [cytosol] + H+ [cytosol] + Diphosphate [cytosol] + Pentanoyl-CoA [cytosol]. Fatty-acid--CoA ligase (pentanoate / valerate transport via vectoral Co-A coupling), encoded by k141_115_41 or k141_26_23. MetaNetX MNXR99203.
- Formaldehyde [periplasm] <-> Formaldehyde [cytosol]. Formaldehyde transport via diffusion (periplasm), spontaneous (no gene). MetaNetX MNXR99238.
- Iron (Fe3+) [periplasm] + GTP [cytosol] + H2O [cytosol] -> Iron (Fe3+) [cytosol] + GDP [cytosol] + H+ [cytosol] + Phosphate [cytosol]. Iron (III) transport via ABC system (GTP) (periplasm), encoded by k141_34_10. MetaNetX MNXR99513.
- ATP [cytosol] + Enterochelin [cytosol] + H2O [cytosol] -> ADP [cytosol] + Enterochelin [periplasm] + H+ [cytosol] + Phosphate [cytosol]. Enterochelin transport2 via ABC system periplasm, encoded by k141_103_28. MetaNetX MNXR99542.
- D-Fructose [periplasm] + Phosphoenolpyruvate [cytosol] -> D-Fructose 6-phosphate [cytosol] + Pyruvate [cytosol]. Fructose transport via PEP:Pyr PTS (f6p generating) (periplasm), encoded by k141_91_42. MetaNetX MNXR99662.
- D-Fructose [periplasm] + Phosphoenolpyruvate [cytosol] -> D-Fructose 1-phosphate [cytosol] + Pyruvate [cytosol]. D-fructose transport via PEP:Pyr PTS (periplasm), encoded by k141_91_42. MetaNetX MNXR99661.
- L-Fucose [periplasm] + H+ [periplasm] -> L-Fucose [cytosol] + H+ [cytosol]. L-fucose transport via proton symport (periplasm), encoded by k141_102_83. MetaNetX MNXR99703.
- Fumarate [periplasm] + 3 H+ [periplasm] -> Fumarate [cytosol] + 3 H+ [cytosol]. Fumarate transport via proton symport (3 H) (periplasm), encoded by k141_55_7. MetaNetX MNXR99712.
- ATP [cytosol] + Glycerophosphoglycerol [periplasm] + H2O [cytosol] -> ADP [cytosol] + Glycerophosphoglycerol [cytosol] + H+ [cytosol] + Phosphate [cytosol]. Sn-glycerol-3-phosphoglycerol transport via ABC system (periplasm), no gene assigned. MetaNetX MNXR99885.
- D-Galactarate [periplasm] + H+ [periplasm] -> D-Galactarate [cytosol] + H+ [cytosol]. D-galactarte transport via proton symport, reversible (periplasm), encoded by k141_84_155 or k141_84_68. MetaNetX MNXR99962.
- ATP [cytosol] + D-Galactose [periplasm] + H2O [cytosol] -> ADP [cytosol] + D-Galactose [cytosol] + H+ [cytosol] + Phosphate [cytosol]. D-galactose transport via ABC system (periplasm) (EC 3.6.3.17), encoded by k141_63_26. MetaNetX MNXR100023.
- D-Galactose [periplasm] + H+ [periplasm] -> D-Galactose [cytosol] + H+ [cytosol]. D-galactose transport in via proton symport (periplasm), encoded by k141_102_94 or k141_77_132. Rhea 29019, 29020; MetaNetX MNXR100026.
- D-Glucuronate [periplasm] + H+ [periplasm] -> D-Glucuronate [cytosol] + H+ [cytosol]. D-glucuronate transport via proton symport, reversible (periplasm), encoded by k141_106_36. Rhea 28955, 28956; MetaNetX MNXR100234.
- D-Glucose [periplasm] + Phosphoenolpyruvate [cytosol] -> D-Glucose 6-phosphate [cytosol] + Pyruvate [cytosol]. D-glucose transport via PEP:Pyr PTS (periplasm), encoded by k141_91_42. MetaNetX MNXR100237.
- D-Glucose [periplasm] + H+ [periplasm] -> D-Glucose [cytosol] + H+ [cytosol]. D-glucose transport in via proton symport (periplasm), encoded by k141_102_94 or k141_47_283 or k141_77_132. MetaNetX MNXR100238.
- ATP [cytosol] + L-Glutamine [periplasm] + H2O [cytosol] -> ADP [cytosol] + L-Glutamine [cytosol] + H+ [cytosol] + Phosphate [cytosol]. L-glutamine transport via ABC system (periplasm) (EC 3.6.3.21), encoded by k141_102_61. Rhea 29895, 29896; MetaNetX MNXR100258.
- 4-Aminobutanoate [cytosol] + L-Glutamate [periplasm] <-> 4-Aminobutanoate [periplasm] + L-Glutamate [cytosol]. 4-aminobutyrate/glutamate antiport (periplasm), encoded by k141_22_59. Rhea 28919, 28920; MetaNetX MNXR100276.
- ATP [cytosol] + L-Glutamate [periplasm] + H2O [cytosol] -> ADP [cytosol] + L-Glutamate [cytosol] + H+ [cytosol] + Phosphate [cytosol]. L-glutamate transport via ABC system (periplasm) (EC 3.6.3.21), encoded by k141_38_8 or k141_39_8 or k141_50_135. Rhea 29035, 29036; MetaNetX MNXR100299.
- L-Glutamate [periplasm] + H+ [periplasm] -> L-Glutamate [cytosol] + H+ [cytosol]. L-glutamate transport via proton symport, reversible (periplasm), encoded by k141_10_51. MetaNetX MNXR100300.
- D-Glyceraldehyde [periplasm] <-> D-Glyceraldehyde [cytosol]. Glyceraldehyde facilitated diffusion (periplasm), encoded by k141_84_165. MetaNetX MNXR100311.
- Glycolate [periplasm] + H+ [periplasm] -> Glycolate [cytosol] + H+ [cytosol]. Glycolate transport via proton symport, reversible (periplasm), encoded by k141_50_57. Rhea 29411, 29412; MetaNetX MNXR100334.
- Glycerol [cytosol] <-> Glycerol [periplasm]. Glycerol transport via channel (periplasm), encoded by k141_84_165 (can also be spontaneous). Rhea 29675, 29676; MetaNetX MNXR100343.
- Guanosine [periplasm] + H+ [periplasm] -> Guanosine [cytosol] + H+ [cytosol]. Guanosine transport in via proton symport (periplasm), encoded by k141_77_196. MetaNetX MNXR100434.
- Guanine [periplasm] + H+ [periplasm] -> Guanine [cytosol] + H+ [cytosol]. Guanine transport in via proton symport (periplasm), encoded by k141_77_42. MetaNetX MNXR100466.
- Guanine [periplasm] <-> Guanine [cytosol]. Guanine transport via diffusion (periplasm), encoded by k141_77_42. MetaNetX MNXR100465.
- H2O [periplasm] <-> H2O [cytosol]. H2O transport via diffusion (periplasm), encoded by k141_84_165 (can also be spontaneous). Rhea 29667, 29668; MetaNetX MNXR98641.
- Hydrogen [periplasm] <-> Hydrogen [cytosol]. Hydrogen transport diffusion (periplasm), encoded by (k141_84_139 and k141_84_141) (can also be spontaneous). MetaNetX MNXR100495.
- Mercury charged 2 [periplasm] -> Mercury charged 2 [cytosol]. Mercury  Hg2  transport via diffusion  periplasm to cytoplasm, no gene assigned.
- ATP [cytosol] + H2O [cytosol] + L-Histidine [periplasm] -> ADP [cytosol] + H+ [cytosol] + L-Histidine [cytosol] + Phosphate [cytosol]. L-histidine transport via ABC system (periplasm) (EC 3.6.3.21), encoded by k141_10_33 or k141_38_8. Rhea 29891, 29892; MetaNetX MNXR100644.
- ATP [cytosol] + H2O [cytosol] + L-Isoleucine [periplasm] -> ADP [cytosol] + H+ [cytosol] + L-Isoleucine [cytosol] + Phosphate [cytosol]. L-isoleucine transport via ABC system (periplasm), encoded by k141_38_8 or k141_39_6 or (k141_10_33 and k141_39_6) or (k141_39_6 and k141_63_26). Rhea 29819, 29820; MetaNetX MNXR100821.
- H+ [periplasm] + Indole [periplasm] -> H+ [cytosol] + Indole [cytosol]. Indole transport via proton symport, irreversible (periplasm), encoded by k141_103_76 or (k141_103_76 and k141_33_23). Rhea 29227, 29228; MetaNetX MNXR100835.
- H+ [periplasm] + Inosine [periplasm] -> H+ [cytosol] + Inosine [cytosol]. Inosine transport in via proton symport (periplasm), encoded by k141_77_196. Rhea 29963, 29964; MetaNetX MNXR100850.
- L-alanine-D-glutamate [periplasm] + H+ [periplasm] -> L-alanine-D-glutamate [cytosol] + H+ [cytosol]. L-alanyl-D-glutamate transport in via proton symport (periplasm), encoded by k141_77_142. Rhea 35123, 35124; MetaNetX MNXR101004.
- L-alanine-L-glutamate [periplasm] + H+ [periplasm] -> L-alanine-L-glutamate [cytosol] + H+ [cytosol]. L-alanyl-L-glutamate transport in via proton symport (periplasm), encoded by k141_77_142. Rhea 35131, 35132; MetaNetX MNXR101006.
- H+ [periplasm] + Lactose [cytosol] -> H+ [cytosol] + Lactose [periplasm]. Lactose transport via proton aniport (periplasm), encoded by k141_87_28. Rhea 28863, 28864; MetaNetX MNXR101026.
- ATP [cytosol] + H2O [cytosol] + L-Leucine [periplasm] -> ADP [cytosol] + H+ [cytosol] + L-Leucine [cytosol] + Phosphate [cytosol]. L-leucine transport via ABC system (periplasm), encoded by k141_10_33 or k141_38_8 or k141_39_6 or (k141_10_33 and k141_39_6) or (k141_39_6 and k141_63_26). Rhea 29807, 29808; MetaNetX MNXR101054.
- H+ [periplasm] + L-Lyxose [periplasm] -> H+ [cytosol] + L-Lyxose [cytosol]. L-Lyxose transport via proton symport (periplasm), encoded by k141_115_30. MetaNetX MNXR101271.
- H+ [periplasm] + L-Lactate [periplasm] -> H+ [cytosol] + L-Lactate [cytosol]. L-lactate reversible transport via proton symport (periplasm), encoded by k141_50_57. Rhea 29415, 29416; MetaNetX MNXR101277.
- ATP [cytosol] + H2O [cytosol] + Maltohexaose [periplasm] -> ADP [cytosol] + H+ [cytosol] + Maltohexaose [cytosol] + Phosphate [cytosol]. Maltohexaose transport via ABC system (periplasm), encoded by k141_50_30 or k141_83_15. MetaNetX MNXR101353.
- ATP [cytosol] + H2O [cytosol] + Maltose [periplasm] -> ADP [cytosol] + H+ [cytosol] + Maltose [cytosol] + Phosphate [cytosol]. Maltose transport via ABC system (periplasm) (EC 3.6.3.19), encoded by k141_50_30 or k141_83_15. Rhea 22132, 22133; MetaNetX MNXR101362.
- Maltose [periplasm] + Phosphoenolpyruvate [cytosol] -> Maltose 6'-phosphate [cytosol] + Pyruvate [cytosol]. Maltose transport via PEP:Pyr PTS (periplasm), encoded by k141_91_42. MetaNetX MNXR101363.
- 3 H+ [periplasm] + L-Malate [periplasm] -> 3 H+ [cytosol] + L-Malate [cytosol]. Malate transport via proton symport (3 H) (periplasm), encoded by k141_55_7. MetaNetX MNXR101371.
- D-Mannose [periplasm] + Phosphoenolpyruvate [cytosol] -> D-Mannose 6-phosphate [cytosol] + Pyruvate [cytosol]. D-mannose transport via PEP:Pyr PTS (periplasm), encoded by k141_91_42. MetaNetX MNXR101401.
- Methanol [periplasm] <-> Methanol [cytosol]. Methanol reversible transport via diffusion (periplasm), spontaneous (no gene). Rhea 34871, 34872; MetaNetX MNXR101464.
- ATP [cytosol] + H2O [cytosol] + L-Methionine [periplasm] -> ADP [cytosol] + H+ [cytosol] + L-Methionine [cytosol] + Phosphate [cytosol]. L-methionine transport via ABC system (periplasm), encoded by k141_105_114 or k141_38_8 or (k141_105_114 and k141_11_4) or (k141_105_114 and k141_11_5). Rhea 29779, 29780; MetaNetX MNXR101489.
- H+ [periplasm] + Magnesium [periplasm] -> H+ [cytosol] + Magnesium [cytosol]. Magnesium transport in via proton symport (periplasm), encoded by k141_23_19. MetaNetX MNXR101553.
- M-Xylene [periplasm] <-> M-Xylene [cytosol]. Passive diffusion, no gene assigned. MetaNetX MNXR101794.
- Nitrogen [periplasm] <-> Nitrogen [cytosol]. Nitrogen exchange, diffusion (periplasm), no gene assigned. MetaNetX MNXR101799.
- H+ [periplasm] + Ammonium [cytosol] -> H+ [cytosol] + Ammonium [periplasm]. Ammonia transport out via proton antiport, encoded by k141_105_123.
- ATP [cytosol] + H2O [cytosol] + Nitrate [periplasm] -> ADP [cytosol] + H+ [cytosol] + Nitrate [cytosol] + Phosphate [cytosol]. Nitrate transport via ABC system (periplasm) (EC 3.6.3.26), encoded by k141_47_138. Rhea 13181, 13182; MetaNetX MNXR101991.
- H+ [periplasm] + Nitrate [periplasm] -> H+ [cytosol] + Nitrate [cytosol]. Nitrate transport in via proton symport (periplasm), encoded by k141_106_36. MetaNetX MNXR101993.
- ATP [cytosol] + H2O [cytosol] + Ornithine [periplasm] -> ADP [cytosol] + H+ [cytosol] + Ornithine [cytosol] + Phosphate [cytosol]. Ornithine transport via ABC system (periplasm) (EC 3.6.3.21), encoded by k141_103_7. Rhea 29883, 29884; MetaNetX MNXR102222.

Subsystem: Transport, Inner Membrane